Leptolyngbya_sp.O-77 (paromita98/RECONSTRUCTION-OF-GENOME-SCALE-METABOLIC-MODEL): xyloglucan degradation II (exoglucanase)
Organism: an organism or community that the file does not name
16 reactions and 1 gene.

reaction | equation | compartment | EC | gene rule | PMID
glycosyl hydrolase family 35 protein | H2O + Lactose-6-phosphate → Phosphate + LACT | cytosol | 3.2.1.23 | NZ_AP017367_1_1322007_1323359 | -
Lactose galactohydrolase | H2O + LACT → D-Glucose + Galactose | cytosol | 3.2.1.23 | NZ_AP017367_1_1322007_1323359 | -
Lactose galactohydrolase | H2O + LACT → Galactose + ALPHA-D-GLUCOSE | cytosol | 3.2.1.23 | NZ_AP017367_1_1322007_1323359 | -
Lactose galactohydrolase | H2O + LACT → beta D-Galactose + ALPHA-D-GLUCOSE | cytosol | 3.2.1.23 | NZ_AP017367_1_1322007_1323359 | -
Lactase | H2O + LACT → beta-D-Glucose + beta D-Galactose | cytosol | 3.2.1.23 | NZ_AP017367_1_1322007_1323359 | -
beta-D-Galactosyl-1,4-beta-D-glucosylceramide galactohydrolase | H2O + LacCer → beta D-Galactose + Glucocerebroside | cytosol | 3.2.1.23 | NZ_AP017367_1_1322007_1323359 | -
3-Ketolactose galactohydrolase | H2O + 3-Ketolactose → beta-D-Glucose + 3-Keto-beta-D-galactose | cytosol | 3.2.1.23 | NZ_AP017367_1_1322007_1323359 | -
Gal-beta1->3GalNAc-beta1->4Gal-beta1->4Glc-beta1->1'Cer galactohydrolase | H2O + GA1 → Galactose + GA2 | cytosol | 3.2.1.23 | NZ_AP017367_1_1322007_1323359 | -
glycosyl hydrolase family 35 protein | H2O + GM1 ⇌ Galactose + GM2 | cytosol | 3.2.1.23 | NZ_AP017367_1_1322007_1323359 | -
beta-D-Galactosyl-1,4-beta-D-glucosylceramide galactohydrolase | H2O + LacCer → Galactose + Glucocerebroside | cytosol | 3.2.1.23 | NZ_AP017367_1_1322007_1323359 | -
D-Galactosyl-N-acetyl-D-galactosaminyl-(N-acetylneuraminyl)-D- galactosyl-D-glucosylceramide galactohydrolase | H2O + GM1 → Galactose + GM2 | cytosol | 3.2.1.23 | NZ_AP017367_1_1322007_1323359 | -
R06099 | H2O + LacCer → Glucocerebroside + alpha-D-Galactose | cytosol | 3.2.1.23 | NZ_AP017367_1_1322007_1323359 | -
D-Galactosyl-N-acetyl-D-galactosaminyl-(N-acetylneuraminyl)-D- galactosyl-D-glucosylceramide galactohydrolase | H2O + GM1 → beta D-Galactose + GM2 | cytosol | 3.2.1.23 | NZ_AP017367_1_1322007_1323359 | -
D-Galactosyl-N-acetyl-D-galactosaminyl-(N-acetylneuraminyl)-D- galactosyl-D-glucosylceramide galactohydrolase | H2O + GM1 → GM2 + alpha-D-Galactose | cytosol | 3.2.1.23 | NZ_AP017367_1_1322007_1323359 | -
Gal-beta1->3GalNAc-beta1->4Gal-beta1->4Glc-beta1->1'Cer galactohydrolase | H2O + GA1 → beta D-Galactose + GA2 | cytosol | 3.2.1.23 | NZ_AP017367_1_1322007_1323359 | -
Gal-beta1->3GalNAc-beta1->4Gal-beta1->4Glc-beta1->1'Cer galactohydrolase | H2O + GA1 → GA2 + alpha-D-Galactose | cytosol | 3.2.1.23 | NZ_AP017367_1_1322007_1323359 | -